AGORA2 Escherichia coli O104 H4 str 2011C 3493: Propanoate metabolism
Organism: Escherichia coli O104 H4 str 2011C 3493
17 reactions and 30 genes.

1. 2-Hydroxybutyrate:NAD+ Oxidoreductase (2HBO), EC 1.1.1.27
   2-Hydroxybutyrate + Nicotinamide adenine dinucleotide ⇌ 2-Oxobutanoate + proton + Nicotinamide adenine dinucleotide - reduced  (cytosol)
   Genes: O3K_00800 or YP_006776896.1
   Rhea 36374; KEGG R01000; MetaNetX MNXR94796

2. 2-Oxobutanoate formate lyase (OBTFL), EC 2.3.1.54
   2-Oxobutanoate + Coenzyme A → Formate + Propanoyl-CoA  (cytosol)
   Genes: (O3K_24075 or O3K_17230 or O3K_16835 or O3K_03370) or O3K_03370
   MetaNetX MNXR3938

3. 2-Methylcitrate Synthase (MCITS), EC 2.3.3.5
   Water + Oxaloacetate + Propanoyl-CoA → 2-methylcitrate(3-) + Coenzyme A + proton  (cytosol)
   Genes: O3K_19810 or (YP_006781411.1 or O3K_23810)
   Rhea 23783; KEGG R00931; MetaNetX MNXR101417

4. 2-methylcitrate dehydratase (MCITD), EC 4.2.1.79
   2-methylcitrate(3-) → (Z)-but-2-ene-1,2,3-tricarboxylate + Water  (cytosol)
   Genes: O3K_19805 or YP_006780630.1
   MetaNetX MNXR33677

5. 2-methylisocitrate dehydratase (MICITD), EC 4.2.1.99
   (Z)-but-2-ene-1,2,3-tricarboxylate + Water → (2S,3R)-3-hydroxybutane-1,2,3-tricarboxylate  (cytosol)

6. methylisocitrate lyase (MCITL2), EC 4.1.3.30
   (2S,3R)-3-hydroxybutane-1,2,3-tricarboxylate ⇌ Pyruvate + Succinate  (cytosol)
   Genes: O3K_19815
   MetaNetX MNXR3442

7. Malonyl CoA pyruvate carboxytransferase (MALCOAPYRCT)
   Malonyl-CoA + Pyruvate ⇌ Acetyl-CoA + Oxaloacetate  (cytosol)
   Genes: O3K_22410
   MetaNetX MNXR14578

8. S 2 Methyl 3 oxopropanoyl CoA pyruvate carboxyltransferase (PYRCT)
   (S)-methylmalonyl-CoA(5-) + Pyruvate ⇌ Oxaloacetate + Propanoyl-CoA  (cytosol)
   Genes: O3K_22410
   MetaNetX MNXR84576

9. Propanoyl-CoA:acetyl-CoA C-acyltransferase (PPCOACAT)
   choloyl-CoA(4-) + Propanoyl-CoA ⇌ 3alpha,7alpha,12alpha-trihydroxy-24-oxo-5beta-cholestan-26-oyl-CoA(4-) + Coenzyme A  (cytosol)
   Genes: YP_006780622.1 or O3K_19765

10. Phosphate acetyltransferase (PTA2), EC 2.3.1.8
   hydrogenphosphate + Propanoyl-CoA → Coenzyme A + Propanoyl phosphate  (cytosol)
   Genes: YP_006778309.1 or O3K_08010
   MetaNetX MNXR4501

11. Propionate kinase (PPAKr), EC 2.7.2.1
   ADP + Propanoyl phosphate ⇌ ATP + Propionate  (cytosol)
   Genes: (O3K_08015 or O3K_03365) or O3K_03365 or O3K_03365
   MetaNetX MNXR4375

12. Acetate Coenzyme A Ligase (ADP-Forming) (ACCOAL), EC 6.2.1.13
   ATP + Coenzyme A + Propionate → ADP + hydrogenphosphate + Propanoyl-CoA  (cytosol)
   Genes: O3K_19800 and O3K_23505
   MetaNetX MNXR95221

13. Acetyl Coenzyme A Synthase (Propionate) (ACS2), EC 6.2.1.17
   ATP + Coenzyme A + Propionate → AMP + Propanoyl-CoA + Diphosphate  (cytosol)
   Genes: O3K_19800
   MetaNetX MNXR95222

14. 3-Hydroxypropionate Dehydrogenase (3HPPD), EC 1.1.1.59
   3-hydroxypropionate + Nicotinamide adenine dinucleotide ⇌ proton + 3-oxopropanoate + Nicotinamide adenine dinucleotide - reduced  (cytosol)
   Genes: O3K_12745
   MetaNetX MNXR161

15. 3-Oxopropanoate:NADP+ oxidoreductase (decarboxylating, CoA-acetylating) (MMSAD5)
   Coenzyme A + 3-oxopropanoate + Nicotinamide adenine dinucleotide phosphate ⇌ proton + Malonyl-CoA + Nicotinamide adenine dinucleotide phosphate - reduced  (cytosol)
   Genes: O3K_01885 or YP_006777107.1
   MetaNetX MNXR8994

16. Acetoacetyl Coenzyme A:Acetate Coa-Transferase (AACOAT), EC 6.2.1.16
   Acetoacetate + ATP + Coenzyme A → Acetoacetyl-CoA + AMP + Diphosphate  (cytosol)
   Genes: (O3K_10925 or YP_006778880.1) and unknown gene
   Rhea 16120; KEGG R01357; MetaNetX MNXR95136

17. Methylmalonyl-CoA mutase (MMM2r), EC 5.4.99.2
   Succinyl-CoA ⇌ (R)-methylmalonyl-CoA(5-)  (cytosol)
   Genes: YP_006777698.1 or YP_006777697.1 or O3K_04885 or O3K_04890
   MetaNetX MNXR3604